376_genome (pavan-kumar-s/community_modelling): pyrimidine deoxyribonucleotides biosynthesis from CTP
Organism: an organism or community that the file does not name
37 reactions and 26 genes.

- H2O + ATP => H+ + ADP + Phosphate in the cytosol. ATP phosphohydrolase (protein-secreting) (EC 7.1.2.2, 3.6.3.14), encoded by (NODE_1_881653_883485 or NODE_1_218065_219621 or NODE_1_1935826_1934459 or NODE_2_592599_591334 or NODE_3_549523_547784 or NODE_3_547668_546061 or NODE_4_368924_367368 or NODE_5_164674_165885 or NODE_6_61246_63051 or NODE_7_370037_368319 or NODE_7_271953_272726) and (NODE_2_400216_398390 or NODE_3_627232_625481 or NODE_3_217136_215598 or NODE_3_621512_621051) and (NODE_3_625442_624132 or NODE_3_221978_220545) and NODE_3_215441_214551 and NODE_3_624006_623413 and NODE_3_628694_628107 and (NODE_3_428201_425403 or NODE_5_207974_205227) and NODE_6_397413_398156. KEGG R00086; MetaNetX MNXR96131.
- ATP + 2'-Deoxy-5-hydroxymethylcytidine-5'-diphosphate <=> ADP + 2'-Deoxy-5-hydroxymethylcytidine-5'-triphosphate in the cytosol. ATP:2'-deoxy-5-hydroxymethylcytidine-5'-diphosphate phosphotransferase (EC 2.7.4.6), encoded by NODE_10_151721_151263. KEGG R00139; MetaNetX MNXR106405.
- ATP + UDP <=> ADP + UTP in the cytosol. ATP:UDP phosphotransferase (EC 2.7.4.6), encoded by NODE_10_151721_151263. KEGG R00156; MetaNetX MNXR101935.
- H2O + UTP => H+ + Phosphate + UDP in the cytosol. UTP phosphohydrolase (EC 3.6.1.15), no gene assigned. KEGG R00159; MetaNetX MNXR101933.
- ATP + GDP <=> ADP + GTP in the cytosol. ATP:GDP phosphotransferase (EC 2.7.4.6), encoded by NODE_10_151721_151263. KEGG R00330; MetaNetX MNXR96119.
- H2O + GTP => H+ + Phosphate + GDP in the cytosol. GTP phosphohydrolase (vesicle-releasing) (EC 3.6.1.15), no gene assigned. KEGG R00335; MetaNetX MNXR102043.
- H2O + TPP => 2 H+ + Phosphate + Thiamine phosphate in the cytosol. Thiamin diphosphate phosphohydrolase (EC 3.6.1.15), no gene assigned. KEGG R00615; MetaNetX MNXR104756.
- H+ + H2O + dCMP => NH3 + dUMP in the cytosol. dCMP aminohydrolase (EC 3.5.4.12), encoded by NODE_2_864953_865378. KEGG R01663; MetaNetX MNXR97185.
- H+ + ATP + dUMP <=> ADP + dUDP in the cytosol. ATP:dUMP phosphotransferase (EC 2.7.4.12, 2.7.4.13, 2.7.4.9), no gene assigned. KEGG R02098; MetaNetX MNXR105160.
- ATP + dUDP <=> ADP + dUTP in the cytosol. ATP:dUDP phosphotransferase (EC 2.7.4.6), encoded by NODE_10_151721_151263. KEGG R02331; MetaNetX MNXR101938.
- H2O + dUTP => H+ + Phosphate + dUDP in the cytosol. dUTP nucleotidohydrolase (EC 3.6.1.15), no gene assigned. KEGG R02330; MetaNetX MNXR102047.
- 5-10-Methylenetetrahydrofolate + dUMP => Dihydrofolate + dTMP in the cytosol. 5,10-Methylenetetrahydrofolate:dUMP C-methyltransferase (EC 2.1.1.45), encoded by NODE_7_164623_165414. KEGG R02101; MetaNetX MNXR104889.
- H+ + ATP + dTMP <=> ADP + dTDP in the cytosol. ATP:dTMP phosphotransferase (EC 2.7.4.12, 2.7.4.13, 2.7.4.9), no gene assigned. KEGG R02094; MetaNetX MNXR97804.
- ATP + dTDP <=> ADP + TTP in the cytosol. ATP:dTDP phosphotransferase (EC 2.7.4.6), encoded by NODE_10_151721_151263. KEGG R02093; MetaNetX MNXR101937.
- H2O + TTP => H+ + Phosphate + dTDP in the cytosol. NUCLEOSIDE-TRIPHOSPHATASE-RXN (EC 3.6.1.15), no gene assigned.
- 5-10-Methylenetetrahydrofolate + dUMP + FMNH2 <=> H+ + FMN + Tetrahydrofolate + dTMP in the cytosol. TMDSf (EC 2.1.1.45), encoded by NODE_7_164623_165414.
- H2O + XTP => H+ + Phosphate + XDP in the cytosol. nucleoside-triphosphatase (XTP) (EC 3.6.1.15), no gene assigned. MetaNetX MNXR102041.
- H+ + H2O + CMP => NH3 + UMP in the cytosol. dCMP deaminase (CMP) (EC 3.5.4.12), encoded by NODE_2_864953_865378.
- ATP + NDP <=> ADP + NTP in the cytosol. ATP:nucleoside-diphosphate phosphotransferase (EC 2.7.4.6), encoded by NODE_10_151721_151263. KEGG R00331; MetaNetX MNXR106478.
- H2O + NTP => H+ + Phosphate + NDP in the cytosol. NTP phosphohydrolase (EC 3.6.1.15), no gene assigned. KEGG R02319; MetaNetX MNXR107440.
- H2O + CTP => H+ + Phosphate + CDP in the cytosol. CTP phosphohydrolase (EC 3.6.1.15), no gene assigned. KEGG R00569; MetaNetX MNXR102045.
- ATP + CDP <=> ADP + CTP in the cytosol. ATP:CDP phosphotransferase (EC 2.7.4.6), encoded by NODE_10_151721_151263. KEGG R00570; MetaNetX MNXR101936.
- CDP + trdrd => H2O + dCDP + trdox in the cytosol. 2'-Deoxycytidine diphosphate:oxidized-thioredoxin 2'-oxidoreductase (EC 1.17.4.1), no gene assigned. KEGG R02024; MetaNetX MNXR104064.
- ATP + dCDP <=> ADP + dCTP in the cytosol. ATP:dCDP phosphotransferase (EC 2.7.4.6), encoded by NODE_10_151721_151263. KEGG R02326; MetaNetX MNXR101939.
- H2O + dCTP => H+ + Phosphate + dCDP in the cytosol. nucleoside triphosphate phosphohydrolase (EC 3.6.1.15), no gene assigned. MetaNetX MNXR102046.
- H2O + trdox + 2'-Deoxyribonucleoside diphosphate <=> trdrd + Ribonucleoside diphosphate in the cytosol. 2'-Deoxyribonucleoside diphosphate:oxidized-thioredoxin 2'-oxidoreductase (EC 1.17.4.1), no gene assigned. KEGG R04294; MetaNetX MNXR108790.
- ADP + trdrd => H2O + dADP + trdox in the cytosol. 2'-Deoxyadenosine 5'-diphosphate:oxidized-thioredoxin 2'-oxidoreductase (EC 1.17.4.1), no gene assigned. KEGG R02017; MetaNetX MNXR104060.
- ATP + dADP <=> ADP + dATP in the cytosol. ATP:dADP phosphotransferase (EC 2.7.4.6), encoded by NODE_10_151721_151263. KEGG R01137; MetaNetX MNXR101940.
- H2O + dATP => H+ + Phosphate + dADP in the cytosol. nucleoside triphosphate phosphohydrolase (EC 3.6.1.15), no gene assigned. MetaNetX MNXR102042.
- GDP + trdrd => H2O + dGDP + trdox in the cytosol. 2'-Deoxyguanosine 5'-diphosphate:oxidized-thioredoxin 2'-oxidoreductase (EC 1.17.4.1), no gene assigned. KEGG R02019; MetaNetX MNXR104062.
- ATP + dGDP <=> ADP + dGTP in the cytosol. ATP:dGDP phosphotransferase (EC 2.7.4.6), encoded by NODE_10_151721_151263. KEGG R01857; MetaNetX MNXR96118.
- H2O + dGTP => H+ + Phosphate + dGDP in the cytosol. nucleoside triphosphate phosphohydrolase (EC 3.6.1.15), no gene assigned. MetaNetX MNXR102044.
- UDP + trdrd => H2O + dUDP + trdox in the cytosol. 2'-Deoxyuridine 5'-diphosphate:oxidized-thioredoxin 2'-oxidoreductase (EC 1.17.4.1), no gene assigned. KEGG R02018; MetaNetX MNXR104066.
- H2O + ITP => H+ + Phosphate + IDP in the cytosol. ITP phosphohydrolase (EC 3.6.1.15), no gene assigned. KEGG R00719; MetaNetX MNXR100892.
- ATP + IDP <=> ADP + ITP in the cytosol. ATP:IDP phosphotransferase (EC 2.7.4.6), encoded by NODE_10_151721_151263. KEGG R00722; MetaNetX MNXR101941.
- ATP + dIDP <=> ADP + dITP in the cytosol. ATP:dIDP phosphotransferase (EC 2.7.4.6), encoded by NODE_10_151721_151263. KEGG R03530; MetaNetX MNXR101934.
- H2O + dITP => H+ + Phosphate + dIDP in the cytosol. nucleoside-triphosphatase (dITP) (EC 3.6.1.15), no gene assigned.